One subsystem of AGORA2 Staphylococcus epidermidis VCU144, a genome-scale metabolic model of Staphylococcus epidermidis VCU144, version 2.01: 16 reactions and 15 genes.

1. S-Adenosyl-L-methionine:zymosterol C-methyltransferase
   S-Adenosyl-L-methionine + zymosterol ⇌ S-Adenosyl-L-homocysteine + Fecosterol + proton  (cytosol)
   Genes: WP_002467710.1 or SEVCU144_RS09925

2. S-Adenosyl-L-methionine: Cycloartenol Methyltransferase
   S-Adenosyl-L-methionine + Cycloartenol ⇌ 24-Methylenecycloartanol + S-Adenosyl-L-homocysteine + proton  (cytosol)
   Genes: SEVCU144_RS09925 or WP_002467710.1

3. S-adenosyl-L-methionine:16-methoxy-2,3-dihydro-3-hydroxytabersonine N-methyltransferase
   16-Methoxy-2,3-dihydro-3-hydroxytabersonine + S-Adenosyl-L-methionine ⇌ S-Adenosyl-L-homocysteine + Deacetoxyvindoline + proton  (cytosol)
   Genes: panB or SEVCU144_RS07100

4. Deoxylimonate A-ring-lactonohydrolase
   Deoxylimonate + Water ⇌ Deoxylimononic acid D-ring-lactone + proton  (cytosol)
   Genes: WP_002467849.1 or SEVCU144_RS08705 or SEVCU144_RS07045 or WP_002468019.1

5. hydroxycinnamoyl-CoA:anthocyanidin 3,5-diglucoside 5-O-glucoside-6-O-hydroxycinnamoyltransferase
   Caffeoyl-CoA + Pelargonidin 3,5-di-beta-D-glucoside ⇌ Coenzyme A + proton + Pelargonidin 3-glucoside 5-caffeoylglucoside  (cytosol)
   Genes: SEVCU144_RS01270

6. hydroxycinnamoyl-CoA:anthocyanidin 3,5-diglucoside 5-O-glucoside-6-O-hydroxycinnamoyltransferase
   Caffeoyl-CoA + Delphinidin 3,5-diglucoside ⇌ Coenzyme A + Delphinidin 3-glucoside 5-caffoyl-glucoside + proton  (cytosol)
   Genes: SEVCU144_RS01270

7. hydroxycinnamoyl-CoA:anthocyanidin 3,5-diglucoside 5-O-glucoside-6-O-hydroxycinnamoyltransferase
   4-coumaroyl-CoA(4-) + Pelargonidin 3,5-di-beta-D-glucoside ⇌ Pelargonidin 3-O-beta-D-glucoside 5-O-(6-coumaroyl-beta-D-glucoside) + Coenzyme A  (cytosol)
   Genes: SEVCU144_RS01270

8. hydroxycinnamoyl-CoA:anthocyanidin 3,5-diglucoside 5-O-glucoside-6-O-hydroxycinnamoyltransferase
   4-coumaroyl-CoA(4-) + Delphinidin 3,5-diglucoside ⇌ Delphinidin 3-O-beta-D-glucoside 5-O-(6-coumaroyl-beta-D-glucoside) + Coenzyme A  (cytosol)
   Genes: SEVCU144_RS01270

9. hydroxycinnamoyl-CoA:anthocyanidin 3,5-diglucoside 5-O-glucoside-6-O-hydroxycinnamoyltransferase
   Caffeoyl-CoA + Cyanin ⇌ Cyanidin 3-glucoside 5-caffeoylglucoside + Coenzyme A + proton  (cytosol)
   Genes: SEVCU144_RS01270

10. hydroxycinnamoyl-CoA:anthocyanidin 3,5-diglucoside 5-O-glucoside-6-O-hydroxycinnamoyltransferase
   4-coumaroyl-CoA(4-) + Cyanin ⇌ Cyanidin 3-O-beta-D-glucoside 5-O-(6-coumaroyl-beta-D-glucoside) + Coenzyme A  (cytosol)
   Genes: SEVCU144_RS01270

11. 4-Methylumbelliferyl-acetate acylhydrolase
   4-Methylumbelliferyl acetate + Water ⇌ Acetate + proton + Hymecromone  (cytosol)
   Genes: EQW00_RS09080

12. (R)-mandelate:NAD+ 2-oxidoreductase
   Nicotinamide adenine dinucleotide + (R)-Mandelate ⇌ Benzoylformate + proton + Nicotinamide adenine dinucleotide - reduced  (cytosol)
   Genes: EQW00_RS07295 or SEVCU144_RS07605

13. (R)-(+)-Citronellal:NAD+ Oxidoreductase
   Water + Nicotinamide adenine dinucleotide + (R)-(+)-Citronellal ⇌ Citronellate + 2 proton + Nicotinamide adenine dinucleotide - reduced  (cytosol)
   Genes: EQW00_RS07295 or SEVCU144_RS07605

14. (S)-(-)-Citronellal:NAD+ Oxidoreductase
   Water + Nicotinamide adenine dinucleotide + (S)-3,7-Dimethyloct-6-enal ⇌ Citronellate + 2 proton + Nicotinamide adenine dinucleotide - reduced  (cytosol)
   Genes: SEVCU144_RS07605 or EQW00_RS07295

15. violaxanthin-neoxanthin isomerase (epoxide-opening)
   Violaxanthin ⇌ Neoxanthin  (cytosol)
   Genes: WP_002468655.1 or EQW00_RS09690 or SEVCU144_RS05325

16. violaxanthin-neoxanthin isomerase (epoxide-opening)
   9-cis-Neoxanthin ⇌ 9-cis-Violaxanthin  (cytosol)
   Genes: WP_002468655.1 or EQW00_RS09690 or SEVCU144_RS05325

Genes: WP_002467710.1, SEVCU144_RS09925, WP_002467849.1, SEVCU144_RS08705, SEVCU144_RS07045, WP_002468019.1, SEVCU144_RS01270, EQW00_RS09080, panB, SEVCU144_RS07100, EQW00_RS07295, SEVCU144_RS07605, WP_002468655.1, EQW00_RS09690, SEVCU144_RS05325

Subsystem: Flavonoid, isoflavonoid, and polyphenol metabolism